One subsystem of 1307427.5 (emmamglass/PATHGENN), a genome-scale metabolic model of Fusobacterium vincentii ChDC F8: 6 reactions and 7 genes.
The model file names no subsystems; reactions are grouped by the subsystem or pathway that their identifiers have in BiGG, VMH, KEGG or MetaCyc, so a group may be only a fragment of its pathway.
Identifiers like acf:AciM339_1462 are KEGG genes, often of other species, which seem to stand in for this genome's matching genes.

reaction | equation | compartment | EC | gene rule | PMID
5-Formiminotetrahydrofolate:L-glutamate N-formiminotransferase | 5-Formiminotetrahydrofolate + L-Glutamate <=> N-Formimino-L-glutamate + Tetrahydrofolate | cytosol | 2.1.2.5 | acf:AciM339_1462 or fnc:HMPREF0946_00225 | -
N-Formimino-L-glutamate formiminohydrolase | Formamide + L-Glutamate => N-Formimino-L-glutamate + H2O | cytosol | 3.5.3.8 | fnt:HMPREF0405_01116 | -
Imidazole acetaldehyde:NAD+ oxidoreductase | Imidazole acetaldehyde + H2O + NAD <=> 4-Imidazoleacetate + NADH + 2 H+ | cytosol | 1.2.1.3 | fnt:HMPREF0405_01251 | -
L-Histidine Ammonia-Lyase (Urocanate-Forming) | L-Histidine => Urocanate + NH3 | cytosol | 4.3.1.3 | fnc:HMPREF0946_00274 | -
4,5-Dihydro-4-oxo-5-imidazolepropanoate hydro-lyase | 4-Imidazolone-5-propanoate <=> H2O + Urocanate | cytosol | 4.2.1.49 | fnc:HMPREF0946_00275 | -
4-imidazolone-5-propanoate amidohydrolase | H2O + 4-Imidazolone-5-propanoate => N-Formimino-L-glutamate | cytosol | 3.5.2.7 | fnc:HMPREF0946_00224 | -

Genes: acf:AciM339_1462, fnc:HMPREF0946_00225, fnt:HMPREF0405_01116, fnt:HMPREF0405_01251, fnc:HMPREF0946_00274, fnc:HMPREF0946_00275, fnc:HMPREF0946_00224

Subsystem: Histidine metabolism